Heme synthesis in Escherichia coli KTE192
Subsystem of AGORA2 Escherichia coli KTE192, a genome-scale metabolic model of Escherichia coli KTE192, version 2.01. It holds 9 reactions and 12 genes.

- Fe2+ + Protoporphyrin -> 2 H+ + Protoheme in the cytosol. Ferrochelatase, Cytosol, encoded by A13U_RS17015.
- Farnesyl diphosphate + H2O + Protoheme -> Heme O + Diphosphate in the cytosol. Heme O synthase (EC 2.5.1.-), encoded by A13U_RS17245.
- L-Glutamate 1-semialdehyde <-> 5-Amino-4-oxopentanoate in the cytosol. glutamate-1-semialdehyde aminotransferase (EC 5.4.3.8), encoded by A13U_RS18630.
- 2 5-Amino-4-oxopentanoate -> 2 H2O + H+ + Porphobilinogen in the cytosol. Porphobilinogen Synthase (EC 4.2.1.24), encoded by A13U_RS17525 or WP_000444012.1.
- H2O + 4 Porphobilinogen -> Hydroxymethylbilane + 4 Ammonium in the cytosol. Hydroxymethylbilane Synthase (EC 2.5.1.61, 4.3.1.8), encoded by A13U_RS00905.
- Hydroxymethylbilane -> H2O + Uroporphyrinogen III in the cytosol. Uroporphyrinogen-Iii Synthase (EC 4.2.1.75), encoded by (WP_000026059.1 or A13U_RS00910) or (A13U_RS17625 or WP_000126706.1).
- 4 H+ + Uroporphyrinogen III -> 4 CO2 + Coproporphyrinogen III in the cytosol. Uroporphyrinogen Decarboxylase (Uroporphyrinogen Iii) (EC 4.1.1.37), encoded by A13U_RS21690.
- Coproporphyrinogen III + 2 H+ + O2 -> 2 CO2 + 2 H2O + Protoporphyrinogen IX in the cytosol. Coproporphyrinogen Oxidase (O2 Required) (EC 1.3.3.3), encoded by A13U_RS07795.
- UroporphyrinogenI + 4 H+ -> 4 CO2 + Coproporphyrinogen I in the cytosol. uroporphyrinogen decarboxylase (uroporphyrinogen I) (EC 4.1.1.37), encoded by A13U_RS21690.